One subsystem of 699037.5 (emmamglass/PATHGENN), a genome-scale metabolic model of Clostridioides difficile M68: 5 reactions and 11 genes.
The model file names no subsystems; reactions are grouped by the subsystem or pathway that their identifiers have in BiGG, VMH, KEGG or MetaCyc, so a group may be only a fragment of its pathway.
Identifiers like psuu:Psuf_018500 are KEGG genes, often of other species, which seem to stand in for this genome's matching genes.

1. 2,5-Dihydro-5-oxofuran-2-acetate lyase (decyclizing), EC 5.5.1.1
   cis,cis-Muconate + H+ ⇌ (+)-Muconolactone  (cytosol)
   Genes: psuu:Psuf_018500

2. (S)-3-Hydroxybutanoyl-CoA:NADP+ oxidoreductase, EC 1.1.1.157
   NADPH + H+ + Acetoacetyl-CoA ⇌ (S)-3-Hydroxybutyryl-CoA + NADP  (cytosol)
   Genes: cdf:CD630_10580

3. 4-Carboxymuconolactone carboxy-lyase, EC 4.1.1.44
   4-Carboxymuconolactone + H+ → CO2 + 3-oxoadipate-enol-lactone  (cytosol)
   Genes: rsc:RCFBP_11121 or mhu:Mhun_2735

4. 4-Carboxymethylbut-3-en-4-olide enol-lactonohydrolase, EC 3.1.1.24
   3-oxoadipate-enol-lactone + H2O ⇌ 3-Oxoadipate + H+  (cytosol)
   Genes: fsu:Fisuc_1824 or plx:CW734_05815 or pre:PCA10_17250 or play:DNR44_016215 or hru:Halru_2066 or bcl:ABC1120

5. 2-Hydroxymuconate-Semialdehyde Formylhydrolase, EC 3.7.1.9
   2-Hydroxymuconic semialdehyde + H2O → Formate + H+ + Oxopent-4-enoate  (cytosol)
   Genes: pnp:IJ22_48610

Genes: fsu:Fisuc_1824, plx:CW734_05815, pre:PCA10_17250, play:DNR44_016215, hru:Halru_2066, bcl:ABC1120, psuu:Psuf_018500, cdf:CD630_10580, rsc:RCFBP_11121, mhu:Mhun_2735, pnp:IJ22_48610

Subsystem: Benzoate degradation